Sulfur metabolism in Arcanobacterium haemolyticum DSM 20595
Subsystem of AGORA 1.03 Arcanobacterium haemolyticum DSM 20595, a genome-scale metabolic model of Arcanobacterium haemolyticum DSM 20595. It holds 3 reactions and 6 genes.

1. Dimethyl sulfoxide reductase (2-demethylmenaquinone)
   2-Demethylmenaquinol 8 [cytosol] + Dimethyl sulfoxide [extracellular space] => 2-Demethylmenaquinone 8 [cytosol] + Dimethyl sulfide [extracellular space] + H2O [extracellular space]
   Genes: 644284.3.peg.1224 and 644284.3.peg.1225 and 644284.3.peg.1226 and 644284.3.peg.1227

2. Dimethyl sulfoxide reductase (Menaquinol)
   Dimethyl sulfoxide [extracellular space] + Menaquinol 8 [cytosol] => Dimethyl sulfide [extracellular space] + H2O [extracellular space] + Menaquinone 8 [cytosol]
   Genes: 644284.3.peg.1224 and 644284.3.peg.1225 and 644284.3.peg.1226 and 644284.3.peg.1227

3. Thioredoxin reductase (EC 1.8.1.9)
   H+ + NADPH + Oxidized thioredoxin <=> NADP+ + Reduced thioredoxin  (cytosol)
   Genes: g.2746.peg.354 or g.2746.peg.711

Genes: 644284.3.peg.1224, 644284.3.peg.1225, 644284.3.peg.1226, 644284.3.peg.1227, g.2746.peg.354, g.2746.peg.711